Fatty acid elongation in an organism or community that the file does not name
Subsystem of comModel (ruirnunes/MicrobialCommunity), a genome-scale metabolic model of an organism or community that the file does not name. It holds 19 reactions and 13 genes.
The model file names no subsystems; reactions are grouped by the subsystem or pathway that their identifiers have in BiGG, VMH, KEGG or MetaCyc, so a group may be only a fragment of its pathway.

1. Tetradecanoyl-CoA + Acetyl-CoA <=> CoA + 3-Oxopalmitoyl-CoA (R03991__cytop_aferrooxidans)
   C02593_Tetradecanoyl-CoA + C00024_Acetyl-CoA <-> C05259_3-Oxopalmitoyl-CoA + C00010_CoA  (cytoplasmic)
   Genes: Afer_0085_aferrooxidans or Afer_1370_aferrooxidans or Afer_0261_aferrooxidans

2. Acetyl-CoA + Butanoyl-CoA <=> CoA + 3-Oxohexanoyl-CoA (R01177__cytop_aferrooxidans)
   C00136_Butanoyl-CoA + C00024_Acetyl-CoA <-> C05269_3-Oxohexanoyl-CoA + C00010_CoA  (cytoplasmic)
   Genes: Afer_0085_aferrooxidans or Afer_0106_aferrooxidans or Afer_1370_aferrooxidans or Afer_0261_aferrooxidans

3. Hexanoyl-CoA + Acetyl-CoA <=> CoA + 3-Oxooctanoyl-CoA (R04747__cytop_aferrooxidans)
   C05270_Hexanoyl-CoA + C00024_Acetyl-CoA <-> C00010_CoA + C05267_3-Oxooctanoyl-CoA  (cytoplasmic)
   Genes: Afer_1370_aferrooxidans or Afer_0261_aferrooxidans or Afer_0085_aferrooxidans

4. Decanoyl-CoA + Acetyl-CoA <=> CoA + 3-Oxododecanoyl-CoA (R04742__cytop_aferrooxidans)
   C05274_Decanoyl-CoA + C00024_Acetyl-CoA <-> C00010_CoA + C05263_3-Oxododecanoyl-CoA  (cytoplasmic)
   Genes: Afer_0085_aferrooxidans or Afer_1370_aferrooxidans or Afer_0261_aferrooxidans

5. Octanoyl-CoA + Acetyl-CoA <=> CoA + 3-Oxodecanoyl-CoA (R03778__cytop_aferrooxidans)
   C01944_Octanoyl-CoA + C00024_Acetyl-CoA <-> C00010_CoA + C05265_3-Oxodecanoyl-CoA  (cytoplasmic)
   Genes: Afer_1370_aferrooxidans or Afer_0261_aferrooxidans or Afer_0085_aferrooxidans

6. Lauroyl-CoA + Acetyl-CoA <=> CoA + 3-Oxotetradecanoyl-CoA (R03858__cytop_aferrooxidans)
   C01832_Lauroyl-CoA + C00024_Acetyl-CoA <-> C05261_3-Oxotetradecanoyl-CoA + C00010_CoA  (cytoplasmic)
   Genes: Afer_1370_aferrooxidans or Afer_0085_aferrooxidans or Afer_0261_aferrooxidans

7. (S)-3-Hydroxytetradecanoyl-CoA + NAD+ <=> 3-Oxotetradecanoyl-CoA + NADH (R04739__cytop_aferrooxidans)
   C00003_NAD+ + C05260_(S)-3-Hydroxytetradecanoyl-CoA <-> C05261_3-Oxotetradecanoyl-CoA + C00004_NADH + C00080_H+  (cytoplasmic)
   Genes: Afer_0715_aferrooxidans or Afer_1779_aferrooxidans or Afer_1375_aferrooxidans or Afer_0222_aferrooxidans or Afer_1527_aferrooxidans

8. (S)-Hydroxydecanoyl-CoA + NAD+ <=> 3-Oxodecanoyl-CoA + NADH + H+ (R04743__cytop_aferrooxidans)
   C05264_(S)-Hydroxydecanoyl-CoA + C00003_NAD+ <-> C05265_3-Oxodecanoyl-CoA + C00004_NADH + C00080_H+  (cytoplasmic)
   Genes: Afer_1779_aferrooxidans or Afer_0715_aferrooxidans or Afer_1527_aferrooxidans or Afer_1375_aferrooxidans or Afer_0222_aferrooxidans

9. (S)-3-Hydroxyoctanoyl-CoA + NAD+ <=> 3-Oxooctanoyl-CoA + NADH + H+ (R04745__cytop_aferrooxidans)
   C00003_NAD+ + C05266_(S)-3-Hydroxyoctanoyl-CoA <-> C00004_NADH + C05267_3-Oxooctanoyl-CoA + C00080_H+  (cytoplasmic)
   Genes: Afer_1527_aferrooxidans or Afer_1375_aferrooxidans or Afer_1779_aferrooxidans or Afer_0222_aferrooxidans or Afer_0715_aferrooxidans

10. (S)-Hydroxyhexanoyl-CoA + NAD+ <=> 3-Oxohexanoyl-CoA + NADH + H+ (R04748__cytop_aferrooxidans)
   C05268_(S)-Hydroxyhexanoyl-CoA + C00003_NAD+ <-> C05269_3-Oxohexanoyl-CoA + C00004_NADH + C00080_H+  (cytoplasmic)
   Genes: Afer_0222_aferrooxidans or Afer_1527_aferrooxidans or Afer_1375_aferrooxidans or Afer_0715_aferrooxidans or Afer_1779_aferrooxidans

11. (S)-3-Hydroxyhexadecanoyl-CoA + NAD+ <=> 3-Oxopalmitoyl-CoA + NADH + H+ (R04737__cytop_aferrooxidans)
   C00003_NAD+ + C05258_(S)-3-Hydroxyhexadecanoyl-CoA <-> C05259_3-Oxopalmitoyl-CoA + C00004_NADH + C00080_H+  (cytoplasmic)
   Genes: Afer_0715_aferrooxidans or Afer_1779_aferrooxidans or Afer_0222_aferrooxidans or Afer_1527_aferrooxidans or Afer_1375_aferrooxidans

12. (S)-3-Hydroxydodecanoyl-CoA + NAD+ <=> 3-Oxododecanoyl-CoA + NADH + H+ (R04741__cytop_aferrooxidans)
   C00003_NAD+ + C05262_(S)-3-Hydroxydodecanoyl-CoA <-> C00004_NADH + C05263_3-Oxododecanoyl-CoA + C00080_H+  (cytoplasmic)
   Genes: Afer_1527_aferrooxidans or Afer_0222_aferrooxidans or Afer_1779_aferrooxidans or Afer_0715_aferrooxidans or Afer_1375_aferrooxidans

13. (S)-3-Hydroxyoctanoyl-CoA <=> trans-Oct-2-enoyl-CoA + H2O (R04746__cytop_aferrooxidans)
   C05266_(S)-3-Hydroxyoctanoyl-CoA <-> C05276_trans-Oct-2-enoyl-CoA + C00001  (cytoplasmic)
   Genes: Afer_0222_aferrooxidans or Afer_1374_aferrooxidans or Afer_1779_aferrooxidans or Afer_1375_aferrooxidans or Afer_0587_aferrooxidans or Afer_1373_aferrooxidans or Afer_1527_aferrooxidans

14. (S)-3-Hydroxyhexadecanoyl-CoA <=> trans-Hexadec-2-enoyl-CoA + H2O (R04738__cytop_aferrooxidans)
   C05258_(S)-3-Hydroxyhexadecanoyl-CoA <-> C05272_trans-Hexadec-2-enoyl-CoA + C00001  (cytoplasmic)
   Genes: Afer_1374_aferrooxidans or Afer_1373_aferrooxidans or Afer_1527_aferrooxidans or Afer_1375_aferrooxidans or Afer_1779_aferrooxidans or Afer_0222_aferrooxidans or Afer_0587_aferrooxidans

15. (S)-Hydroxydecanoyl-CoA <=> trans-Dec-2-enoyl-CoA + H2O (R04744__cytop_aferrooxidans)
   C05264_(S)-Hydroxydecanoyl-CoA <-> C05275_trans-Dec-2-enoyl-CoA + C00001  (cytoplasmic)
   Genes: Afer_1779_aferrooxidans or Afer_1374_aferrooxidans or Afer_0222_aferrooxidans or Afer_1527_aferrooxidans or Afer_0587_aferrooxidans or Afer_1373_aferrooxidans or Afer_1375_aferrooxidans

16. (S)-3-Hydroxytetradecanoyl-CoA <=> trans-Tetradec-2-enoyl-CoA + H2O (R04740__cytop_aferrooxidans)
   C05260_(S)-3-Hydroxytetradecanoyl-CoA <-> C05273_trans-Tetradec-2-enoyl-CoA + C00001  (cytoplasmic)
   Genes: Afer_0222_aferrooxidans or Afer_1375_aferrooxidans or Afer_1527_aferrooxidans or Afer_0587_aferrooxidans or Afer_1779_aferrooxidans or Afer_1374_aferrooxidans or Afer_1373_aferrooxidans

17. (S)-Hydroxyhexanoyl-CoA <=> trans-Hex-2-enoyl-CoA + H2O (R04749__cytop_aferrooxidans)
   C05268_(S)-Hydroxyhexanoyl-CoA <-> C05271_trans-Hex-2-enoyl-CoA + C00001  (cytoplasmic)
   Genes: Afer_0222_aferrooxidans or Afer_0587_aferrooxidans or Afer_1374_aferrooxidans or Afer_1373_aferrooxidans or Afer_1375_aferrooxidans or Afer_1779_aferrooxidans or Afer_1527_aferrooxidans

18. (S)-3-Hydroxydodecanoyl-CoA <=> 2-trans-Dodecenoyl-CoA + H2O (R04170__cytop_aferrooxidans)
   C05262_(S)-3-Hydroxydodecanoyl-CoA <-> C00001 + C03221_2-trans-Dodecenoyl-CoA  (cytoplasmic)
   Genes: Afer_0587_aferrooxidans or Afer_1527_aferrooxidans or Afer_1374_aferrooxidans or Afer_1375_aferrooxidans or Afer_1779_aferrooxidans or Afer_1373_aferrooxidans or Afer_0222_aferrooxidans

19. Palmitoyl-CoA + H2O => CoA + Hexadecanoic acid (R01274__cytop_aferrooxidans)
   C00154_Palmitoyl-CoA + C00001 -> C00010_CoA + C00249_Hexadecanoic acid  (cytoplasmic)
   Genes: Afer_1834_aferrooxidans

Genes: Afer_0085_aferrooxidans, Afer_1370_aferrooxidans, Afer_0261_aferrooxidans, Afer_1779_aferrooxidans, Afer_0715_aferrooxidans, Afer_1527_aferrooxidans, Afer_1375_aferrooxidans, Afer_0222_aferrooxidans, Afer_1374_aferrooxidans, Afer_0587_aferrooxidans, Afer_1373_aferrooxidans, Afer_0106_aferrooxidans, Afer_1834_aferrooxidans